Escherichia_coli (ChildrenGutMicrobialGEMs): Starch and sucrose metabolism
Organism: Escherichia coli
8 reactions.

reaction | equation | compartment | EC | gene rule | PMID
rxn00607: Maltose-6'-phosphate 6-phosphoglucohydrolase | H2O + maltose-6-phosphate → D-Glucose + D-glucose-6-phosphate | cytosol | 3.2.1.122 | - | -
rxn00007: alpha,alpha-Trehalose glucohydrolase | H2O + TRHL ⇌ 2 D-Glucose | cytosol | 3.2.1.28 | - | -
rxn00606: alpha,alpha-Trehalose-6-phosphate phosphoglucohydrolase | H2O + Trehalose 6-phosphate ⇌ D-Glucose + D-glucose-6-phosphate | cytosol | 3.2.1.122 | - | -
rxn00020: beta-D-Glucoside glucohydrolase | H2O + CELB → 2 beta-D-Glucose | cytosol | 3.2.1.21 | - | -
rxn01967: beta-D-Glucose 1-phosphate 1,6-phosphomutase | beta-D-Glucose 1-phosphate ⇌ beta-D-Glucose 6-phosphate | cytosol | 5.4.2.6 | - | -
rxn00695: ATP:alpha-D-glucose-1-phosphate adenyltransferase | ATP + Glucose-1-phosphate ⇌ PPi + ADPglucose | cytosol | 2.7.7.27 | - | -
rxn02004: Trehalose-6-phosphate phosphohydrolase | H2O + Trehalose 6-phosphate → H+ + Phosphate + TRHL | cytosol | 3.1.3.12 | - | -
rxn00022: alpha-D-Glucoside glucohydrolase | H2O + Maltose → 2 D-Glucose | cytosol | 3.2.1.20 | - | -